One subsystem of EMBL GEMs Caulobacter crescentus CB15, a genome-scale metabolic model of Caulobacter crescentus CB15: 4 reactions and 6 genes.
The model file names no subsystems; reactions are grouped by the subsystem or pathway that their identifiers have in BiGG, VMH, KEGG or MetaCyc, so a group may be only a fragment of its pathway.

reaction | equation | compartment | EC | gene rule | PMID
Allantoinase | Allantoin + H2O -> Allantoate + H+ | cytosol | 3.5.2.5 | NP_420779.1 or NP_421406.1 or NP_422254.1 | -
GLYCL 2 | CO2 + 5,10-Methylenetetrahydrofolate + NADH + Ammonium -> Glycine + NAD+ + 5,6,7,8-Tetrahydrofolate | cytosol | 2.1.2.10 | NP_422149.1 | -
Ferredoxin-nitrate reductase | 2 H+ + Nitrate + 2 Reduced ferredoxin -> H2O + Nitrite + 2 Oxidized ferredoxin | cytosol | 1.7.7.2 | NP_419434.1 | -
Ureidoglycolate hydrolase | 2 H+ + H2O + (-)-Ureidoglycolate -> CO2 + Glyoxylate + 2 Ammonium | cytosol | 3.5.3.19 | NP_421405.1 | -

Subsystem: Nitrogen metabolism